Glutathione metabolism in Helicobacter pylori Hp P 8
Subsystem of AGORA2 Helicobacter pylori Hp P 8, a genome-scale metabolic model of Helicobacter pylori Hp P 8, version 2.01. It holds 8 reactions and 6 genes.
Reactions are grouped by the subsystem they have in other AGORA2 strains.

1. (5-Glutamyl)-peptide:amino-acid 5-glutamyltransferase (5GLUP5T1), EC 2.3.2.2
   L-3-Cyanoalanine + L-glutamate + H+ <-> gamma-Glutamyl-beta-cyanoalanine + H2O  (cytoplasm)
   Genes: AYS68_RS05700

2. (5-Glutamyl)-peptide:amino-acid 5-glutamyltransferase (5GLUP5T2), EC 2.3.2.2
   L-3-Cyanoalanine + L-glutamate + 2 H+ -> gamma-Glutamyl-3-aminopropiononitrile + CO2 + H2O  (cytoplasm)
   Genes: AYS68_RS05700

3. Alanyl Aminopeptidase (Cys-Gly) (AMPTASECG), EC 3.4.11.1, 3.4.11.2, 3.4.11.23, 3.4.13.-, 3.4.13.18
   L-cysteinylglycine + H2O -> L-cysteine + Glycine  (cytoplasm)
   Genes: AYS68_RS06640 or AYS68_RS03430

4. Gamma-Glutamylcysteine Synthetase (GLUCYS), EC 6.3.2.2
   ATP + L-cysteine + L-glutamate -> ADP + gamma-L-Glutamyl-L-cysteine + H+ + phosphate  (cytoplasm)

5. Glutathione Synthetase (GTHS), EC 6.3.2.3
   ATP + gamma-L-Glutamyl-L-cysteine + Glycine -> ADP + Reduced glutathione + H+ + phosphate  (cytoplasm)

6. Glutathione:poly(4-glutamyl-cysteinyl)glycine 4-glutamylcysteinyltransferase (PGCGGCT)
   (gamma-Glutamylcysteine)n-glycine + Reduced glutathione <-> [Glu(-Cys)]n+1-Gly + Glycine  (cytoplasm)
   Genes: WP_001254485.1

7. Gamma-glutamyltransferase (GGTA), EC 2.3.2.2
   L-cysteinylglycine + L-glutamate -> Reduced glutathione + H2O  (cytoplasm)
   Genes: AYS68_RS05700

8. trypanothione:hydroperoxide oxidoreductase (TPTHOR)
   N1,N8-Bis(glutathionyl)spermidine + Hydroperoxide <-> H2O + ROH + Trypanothione disulfide  (cytoplasm)
   Genes: WP_000412964.1 or WP_000961643.1